Apolipoprotein A-IV precursor (gene APOA4, UniProt P06727, HMDBP02093, locus 11q23); also called Apo-AIV, ApoA-IV (part 32 of 36)

Organism: Homo sapiens

Associated metabolites:
TG(22:2(13Z,16Z)/22:4(7Z,10Z,13Z,16Z)/18:4(6Z,9Z,12Z,15Z)) (PMID 22207575); TG(22:2(13Z,16Z)/22:4(7Z,10Z,13Z,16Z)/20:4(8Z,11Z,14Z,17Z)) (PMID 22207575); TG(22:2(13Z,16Z)/22:4(7Z,10Z,13Z,16Z)/20:5(5Z,8Z,11Z,14Z,17Z)) (PMID 22207575); TG(22:2(13Z,16Z)/22:4(7Z,10Z,13Z,16Z)/22:5(7Z,10Z,13Z,16Z,19Z)) (PMID 22207575); TG(22:2(13Z,16Z)/22:4(7Z,10Z,13Z,16Z)/22:6(4Z,7Z,10Z,13Z,16Z,19Z)) (PMID 22207575); TG(22:2(13Z,16Z)/22:4(7Z,10Z,13Z,16Z)/O-18:0) (PMID 22207575); TG(22:2(13Z,16Z)/22:5(4Z,7Z,10Z,13Z,16Z)/22:2(13Z,16Z)) (PMID 22207575); TG(22:2(13Z,16Z)/22:5(4Z,7Z,10Z,13Z,16Z)/22:4(7Z,10Z,13Z,16Z)) (PMID 22207575); TG(22:2(13Z,16Z)/22:5(4Z,7Z,10Z,13Z,16Z)/22:5(4Z,7Z,10Z,13Z,16Z)) (PMID 22207575); TG(22:2(13Z,16Z)/22:5(4Z,7Z,10Z,13Z,16Z)/18:3(9Z,12Z,15Z)) (PMID 22207575); TG(22:2(13Z,16Z)/22:5(4Z,7Z,10Z,13Z,16Z)/18:4(6Z,9Z,12Z,15Z)) (PMID 22207575); TG(22:2(13Z,16Z)/22:5(4Z,7Z,10Z,13Z,16Z)/20:4(8Z,11Z,14Z,17Z)) (PMID 22207575); TG(22:2(13Z,16Z)/22:5(4Z,7Z,10Z,13Z,16Z)/20:5(5Z,8Z,11Z,14Z,17Z)) (PMID 22207575); TG(22:2(13Z,16Z)/22:5(4Z,7Z,10Z,13Z,16Z)/22:5(7Z,10Z,13Z,16Z,19Z)) (PMID 22207575); TG(22:2(13Z,16Z)/22:5(4Z,7Z,10Z,13Z,16Z)/22:6(4Z,7Z,10Z,13Z,16Z,19Z)) (PMID 22207575); TG(22:2(13Z,16Z)/22:5(4Z,7Z,10Z,13Z,16Z)/O-18:0) (PMID 22207575); TG(22:2(13Z,16Z)/18:3(9Z,12Z,15Z)/22:2(13Z,16Z)) (PMID 22207575); TG(22:2(13Z,16Z)/18:3(9Z,12Z,15Z)/22:4(7Z,10Z,13Z,16Z)) (PMID 22207575); TG(22:2(13Z,16Z)/18:3(9Z,12Z,15Z)/22:5(4Z,7Z,10Z,13Z,16Z)) (PMID 22207575); TG(22:2(13Z,16Z)/18:3(9Z,12Z,15Z)/18:3(9Z,12Z,15Z)) (PMID 22207575); TG(22:2(13Z,16Z)/18:3(9Z,12Z,15Z)/18:4(6Z,9Z,12Z,15Z)) (PMID 22207575); TG(22:2(13Z,16Z)/18:3(9Z,12Z,15Z)/20:4(8Z,11Z,14Z,17Z)) (PMID 22207575); TG(22:2(13Z,16Z)/18:3(9Z,12Z,15Z)/20:5(5Z,8Z,11Z,14Z,17Z)) (PMID 22207575); TG(22:2(13Z,16Z)/18:3(9Z,12Z,15Z)/22:5(7Z,10Z,13Z,16Z,19Z)) (PMID 22207575); TG(22:2(13Z,16Z)/18:3(9Z,12Z,15Z)/22:6(4Z,7Z,10Z,13Z,16Z,19Z)) (PMID 22207575); TG(22:2(13Z,16Z)/18:3(9Z,12Z,15Z)/O-18:0) (PMID 22207575); TG(22:2(13Z,16Z)/18:4(6Z,9Z,12Z,15Z)/22:2(13Z,16Z)) (PMID 22207575); TG(22:2(13Z,16Z)/18:4(6Z,9Z,12Z,15Z)/22:4(7Z,10Z,13Z,16Z)) (PMID 22207575); TG(22:2(13Z,16Z)/18:4(6Z,9Z,12Z,15Z)/22:5(4Z,7Z,10Z,13Z,16Z)) (PMID 22207575); TG(22:2(13Z,16Z)/18:4(6Z,9Z,12Z,15Z)/18:3(9Z,12Z,15Z)) (PMID 22207575); TG(22:2(13Z,16Z)/18:4(6Z,9Z,12Z,15Z)/18:4(6Z,9Z,12Z,15Z)) (PMID 22207575); TG(22:2(13Z,16Z)/18:4(6Z,9Z,12Z,15Z)/20:4(8Z,11Z,14Z,17Z)) (PMID 22207575); TG(22:2(13Z,16Z)/18:4(6Z,9Z,12Z,15Z)/20:5(5Z,8Z,11Z,14Z,17Z)) (PMID 22207575); TG(22:2(13Z,16Z)/18:4(6Z,9Z,12Z,15Z)/22:5(7Z,10Z,13Z,16Z,19Z)) (PMID 22207575); TG(22:2(13Z,16Z)/18:4(6Z,9Z,12Z,15Z)/22:6(4Z,7Z,10Z,13Z,16Z,19Z)) (PMID 22207575); TG(22:2(13Z,16Z)/18:4(6Z,9Z,12Z,15Z)/O-18:0) (PMID 22207575); TG(22:2(13Z,16Z)/20:4(8Z,11Z,14Z,17Z)/22:2(13Z,16Z)) (PMID 22207575); TG(22:2(13Z,16Z)/20:4(8Z,11Z,14Z,17Z)/22:4(7Z,10Z,13Z,16Z)) (PMID 22207575); TG(22:2(13Z,16Z)/20:4(8Z,11Z,14Z,17Z)/22:5(4Z,7Z,10Z,13Z,16Z)) (PMID 22207575); TG(22:2(13Z,16Z)/20:4(8Z,11Z,14Z,17Z)/18:3(9Z,12Z,15Z)) (PMID 22207575); TG(22:2(13Z,16Z)/20:4(8Z,11Z,14Z,17Z)/18:4(6Z,9Z,12Z,15Z)) (PMID 22207575); TG(22:2(13Z,16Z)/20:4(8Z,11Z,14Z,17Z)/20:4(8Z,11Z,14Z,17Z)) (PMID 22207575); TG(22:2(13Z,16Z)/20:4(8Z,11Z,14Z,17Z)/20:5(5Z,8Z,11Z,14Z,17Z)) (PMID 22207575); TG(22:2(13Z,16Z)/20:4(8Z,11Z,14Z,17Z)/22:5(7Z,10Z,13Z,16Z,19Z)) (PMID 22207575); TG(22:2(13Z,16Z)/20:4(8Z,11Z,14Z,17Z)/22:6(4Z,7Z,10Z,13Z,16Z,19Z)) (PMID 22207575); TG(22:2(13Z,16Z)/20:4(8Z,11Z,14Z,17Z)/O-18:0) (PMID 22207575); TG(22:2(13Z,16Z)/20:5(5Z,8Z,11Z,14Z,17Z)/22:2(13Z,16Z)) (PMID 22207575); TG(22:2(13Z,16Z)/20:5(5Z,8Z,11Z,14Z,17Z)/22:4(7Z,10Z,13Z,16Z)) (PMID 22207575); TG(22:2(13Z,16Z)/20:5(5Z,8Z,11Z,14Z,17Z)/22:5(4Z,7Z,10Z,13Z,16Z)) (PMID 22207575); TG(22:2(13Z,16Z)/20:5(5Z,8Z,11Z,14Z,17Z)/18:3(9Z,12Z,15Z)) (PMID 22207575); TG(22:2(13Z,16Z)/20:5(5Z,8Z,11Z,14Z,17Z)/18:4(6Z,9Z,12Z,15Z)) (PMID 22207575); TG(22:2(13Z,16Z)/20:5(5Z,8Z,11Z,14Z,17Z)/20:4(8Z,11Z,14Z,17Z)) (PMID 22207575); TG(22:2(13Z,16Z)/20:5(5Z,8Z,11Z,14Z,17Z)/20:5(5Z,8Z,11Z,14Z,17Z)) (PMID 22207575); TG(22:2(13Z,16Z)/20:5(5Z,8Z,11Z,14Z,17Z)/22:5(7Z,10Z,13Z,16Z,19Z)) (PMID 22207575); TG(22:2(13Z,16Z)/20:5(5Z,8Z,11Z,14Z,17Z)/22:6(4Z,7Z,10Z,13Z,16Z,19Z)) (PMID 22207575); TG(22:2(13Z,16Z)/20:5(5Z,8Z,11Z,14Z,17Z)/O-18:0) (PMID 22207575); TG(22:2(13Z,16Z)/22:5(7Z,10Z,13Z,16Z,19Z)/22:2(13Z,16Z)) (PMID 22207575); TG(22:2(13Z,16Z)/22:5(7Z,10Z,13Z,16Z,19Z)/22:4(7Z,10Z,13Z,16Z)) (PMID 22207575); TG(22:2(13Z,16Z)/22:5(7Z,10Z,13Z,16Z,19Z)/22:5(4Z,7Z,10Z,13Z,16Z)) (PMID 22207575); TG(22:2(13Z,16Z)/22:5(7Z,10Z,13Z,16Z,19Z)/18:3(9Z,12Z,15Z)) (PMID 22207575); TG(22:2(13Z,16Z)/22:5(7Z,10Z,13Z,16Z,19Z)/18:4(6Z,9Z,12Z,15Z)) (PMID 22207575); TG(22:2(13Z,16Z)/22:5(7Z,10Z,13Z,16Z,19Z)/20:4(8Z,11Z,14Z,17Z)) (PMID 22207575); TG(22:2(13Z,16Z)/22:5(7Z,10Z,13Z,16Z,19Z)/20:5(5Z,8Z,11Z,14Z,17Z)) (PMID 22207575); TG(22:2(13Z,16Z)/22:5(7Z,10Z,13Z,16Z,19Z)/22:5(7Z,10Z,13Z,16Z,19Z)) (PMID 22207575); TG(22:2(13Z,16Z)/22:5(7Z,10Z,13Z,16Z,19Z)/22:6(4Z,7Z,10Z,13Z,16Z,19Z)) (PMID 22207575); TG(22:2(13Z,16Z)/22:5(7Z,10Z,13Z,16Z,19Z)/O-18:0) (PMID 22207575); TG(22:2(13Z,16Z)/22:6(4Z,7Z,10Z,13Z,16Z,19Z)/22:2(13Z,16Z)) (PMID 22207575); TG(22:2(13Z,16Z)/22:6(4Z,7Z,10Z,13Z,16Z,19Z)/22:4(7Z,10Z,13Z,16Z)) (PMID 22207575); TG(22:2(13Z,16Z)/22:6(4Z,7Z,10Z,13Z,16Z,19Z)/22:5(4Z,7Z,10Z,13Z,16Z)) (PMID 22207575); TG(22:2(13Z,16Z)/22:6(4Z,7Z,10Z,13Z,16Z,19Z)/18:3(9Z,12Z,15Z)) (PMID 22207575); TG(22:2(13Z,16Z)/22:6(4Z,7Z,10Z,13Z,16Z,19Z)/18:4(6Z,9Z,12Z,15Z)) (PMID 22207575); TG(22:2(13Z,16Z)/22:6(4Z,7Z,10Z,13Z,16Z,19Z)/20:4(8Z,11Z,14Z,17Z)) (PMID 22207575); TG(22:2(13Z,16Z)/22:6(4Z,7Z,10Z,13Z,16Z,19Z)/20:5(5Z,8Z,11Z,14Z,17Z)) (PMID 22207575); TG(22:2(13Z,16Z)/22:6(4Z,7Z,10Z,13Z,16Z,19Z)/22:5(7Z,10Z,13Z,16Z,19Z)) (PMID 22207575); TG(22:2(13Z,16Z)/22:6(4Z,7Z,10Z,13Z,16Z,19Z)/22:6(4Z,7Z,10Z,13Z,16Z,19Z)) (PMID 22207575); TG(22:2(13Z,16Z)/22:6(4Z,7Z,10Z,13Z,16Z,19Z)/O-18:0) (PMID 22207575); TG(22:2(13Z,16Z)/O-18:0/22:2(13Z,16Z)) (PMID 22207575); TG(22:2(13Z,16Z)/O-18:0/22:4(7Z,10Z,13Z,16Z)) (PMID 22207575); TG(22:2(13Z,16Z)/O-18:0/22:5(4Z,7Z,10Z,13Z,16Z)) (PMID 22207575); TG(22:2(13Z,16Z)/O-18:0/18:3(9Z,12Z,15Z)) (PMID 22207575); TG(22:2(13Z,16Z)/O-18:0/18:4(6Z,9Z,12Z,15Z)) (PMID 22207575); TG(22:2(13Z,16Z)/O-18:0/20:4(8Z,11Z,14Z,17Z)) (PMID 22207575); TG(22:2(13Z,16Z)/O-18:0/20:5(5Z,8Z,11Z,14Z,17Z)) (PMID 22207575); TG(22:2(13Z,16Z)/O-18:0/22:5(7Z,10Z,13Z,16Z,19Z)) (PMID 22207575); TG(22:2(13Z,16Z)/O-18:0/22:6(4Z,7Z,10Z,13Z,16Z,19Z)) (PMID 22207575); TG(22:4(7Z,10Z,13Z,16Z)/14:0/22:4(7Z,10Z,13Z,16Z)) (PMID 22207575); TG(22:4(7Z,10Z,13Z,16Z)/14:0/22:5(4Z,7Z,10Z,13Z,16Z)) (PMID 22207575); TG(22:4(7Z,10Z,13Z,16Z)/14:0/18:3(9Z,12Z,15Z)) (PMID 22207575); TG(22:4(7Z,10Z,13Z,16Z)/14:0/18:4(6Z,9Z,12Z,15Z)) (PMID 22207575); TG(22:4(7Z,10Z,13Z,16Z)/14:0/20:4(8Z,11Z,14Z,17Z)) (PMID 22207575); TG(22:4(7Z,10Z,13Z,16Z)/14:0/20:5(5Z,8Z,11Z,14Z,17Z)) (PMID 22207575); TG(22:4(7Z,10Z,13Z,16Z)/14:0/22:5(7Z,10Z,13Z,16Z,19Z)) (PMID 22207575); TG(22:4(7Z,10Z,13Z,16Z)/14:0/22:6(4Z,7Z,10Z,13Z,16Z,19Z)) (PMID 22207575); TG(22:4(7Z,10Z,13Z,16Z)/14:0/O-18:0) (PMID 22207575); TG(22:4(7Z,10Z,13Z,16Z)/15:0/22:4(7Z,10Z,13Z,16Z)) (PMID 22207575); TG(22:4(7Z,10Z,13Z,16Z)/15:0/22:5(4Z,7Z,10Z,13Z,16Z)) (PMID 22207575); TG(22:4(7Z,10Z,13Z,16Z)/15:0/18:3(9Z,12Z,15Z)) (PMID 22207575); TG(22:4(7Z,10Z,13Z,16Z)/15:0/18:4(6Z,9Z,12Z,15Z)) (PMID 22207575); TG(22:4(7Z,10Z,13Z,16Z)/15:0/20:4(8Z,11Z,14Z,17Z)) (PMID 22207575); TG(22:4(7Z,10Z,13Z,16Z)/15:0/20:5(5Z,8Z,11Z,14Z,17Z)) (PMID 22207575); TG(22:4(7Z,10Z,13Z,16Z)/15:0/22:5(7Z,10Z,13Z,16Z,19Z)) (PMID 22207575); TG(22:4(7Z,10Z,13Z,16Z)/15:0/22:6(4Z,7Z,10Z,13Z,16Z,19Z)) (PMID 22207575); TG(22:4(7Z,10Z,13Z,16Z)/15:0/O-18:0) (PMID 22207575); TG(22:4(7Z,10Z,13Z,16Z)/16:0/22:4(7Z,10Z,13Z,16Z)) (PMID 22207575); TG(22:4(7Z,10Z,13Z,16Z)/16:0/22:5(4Z,7Z,10Z,13Z,16Z)) (PMID 22207575); TG(22:4(7Z,10Z,13Z,16Z)/16:0/18:3(9Z,12Z,15Z)) (PMID 22207575); TG(22:4(7Z,10Z,13Z,16Z)/16:0/18:4(6Z,9Z,12Z,15Z)) (PMID 22207575); TG(22:4(7Z,10Z,13Z,16Z)/16:0/20:4(8Z,11Z,14Z,17Z)) (PMID 22207575); TG(22:4(7Z,10Z,13Z,16Z)/16:0/20:5(5Z,8Z,11Z,14Z,17Z)) (PMID 22207575); TG(22:4(7Z,10Z,13Z,16Z)/16:0/22:5(7Z,10Z,13Z,16Z,19Z)) (PMID 22207575); TG(22:4(7Z,10Z,13Z,16Z)/16:0/22:6(4Z,7Z,10Z,13Z,16Z,19Z)) (PMID 22207575); TG(22:4(7Z,10Z,13Z,16Z)/16:0/O-18:0) (PMID 22207575); TG(22:4(7Z,10Z,13Z,16Z)/18:0/22:4(7Z,10Z,13Z,16Z)) (PMID 22207575); TG(22:4(7Z,10Z,13Z,16Z)/18:0/22:5(4Z,7Z,10Z,13Z,16Z)) (PMID 22207575); TG(22:4(7Z,10Z,13Z,16Z)/18:0/18:3(9Z,12Z,15Z)) (PMID 22207575); TG(22:4(7Z,10Z,13Z,16Z)/18:0/18:4(6Z,9Z,12Z,15Z)) (PMID 22207575); TG(22:4(7Z,10Z,13Z,16Z)/18:0/20:4(8Z,11Z,14Z,17Z)) (PMID 22207575); TG(22:4(7Z,10Z,13Z,16Z)/18:0/20:5(5Z,8Z,11Z,14Z,17Z)) (PMID 22207575); TG(22:4(7Z,10Z,13Z,16Z)/18:0/22:5(7Z,10Z,13Z,16Z,19Z)) (PMID 22207575); TG(22:4(7Z,10Z,13Z,16Z)/18:0/22:6(4Z,7Z,10Z,13Z,16Z,19Z)) (PMID 22207575); TG(22:4(7Z,10Z,13Z,16Z)/18:0/O-18:0) (PMID 22207575); TG(22:4(7Z,10Z,13Z,16Z)/20:0/22:4(7Z,10Z,13Z,16Z)) (PMID 22207575); TG(22:4(7Z,10Z,13Z,16Z)/20:0/22:5(4Z,7Z,10Z,13Z,16Z)) (PMID 22207575); TG(22:4(7Z,10Z,13Z,16Z)/20:0/18:3(9Z,12Z,15Z)) (PMID 22207575); TG(22:4(7Z,10Z,13Z,16Z)/20:0/18:4(6Z,9Z,12Z,15Z)) (PMID 22207575); TG(22:4(7Z,10Z,13Z,16Z)/20:0/20:4(8Z,11Z,14Z,17Z)) (PMID 22207575); TG(22:4(7Z,10Z,13Z,16Z)/20:0/20:5(5Z,8Z,11Z,14Z,17Z)) (PMID 22207575); TG(22:4(7Z,10Z,13Z,16Z)/20:0/22:5(7Z,10Z,13Z,16Z,19Z)) (PMID 22207575); TG(22:4(7Z,10Z,13Z,16Z)/20:0/22:6(4Z,7Z,10Z,13Z,16Z,19Z)) (PMID 22207575); TG(22:4(7Z,10Z,13Z,16Z)/20:0/O-18:0) (PMID 22207575); TG(22:4(7Z,10Z,13Z,16Z)/22:0/22:4(7Z,10Z,13Z,16Z)) (PMID 22207575); TG(22:4(7Z,10Z,13Z,16Z)/22:0/22:5(4Z,7Z,10Z,13Z,16Z)) (PMID 22207575); TG(22:4(7Z,10Z,13Z,16Z)/22:0/18:3(9Z,12Z,15Z)) (PMID 22207575); TG(22:4(7Z,10Z,13Z,16Z)/22:0/18:4(6Z,9Z,12Z,15Z)) (PMID 22207575); TG(22:4(7Z,10Z,13Z,16Z)/22:0/20:4(8Z,11Z,14Z,17Z)) (PMID 22207575); TG(22:4(7Z,10Z,13Z,16Z)/22:0/20:5(5Z,8Z,11Z,14Z,17Z)) (PMID 22207575); TG(22:4(7Z,10Z,13Z,16Z)/22:0/22:5(7Z,10Z,13Z,16Z,19Z)) (PMID 22207575); TG(22:4(7Z,10Z,13Z,16Z)/22:0/22:6(4Z,7Z,10Z,13Z,16Z,19Z)) (PMID 22207575); TG(22:4(7Z,10Z,13Z,16Z)/22:0/O-18:0) (PMID 22207575); TG(22:4(7Z,10Z,13Z,16Z)/24:0/22:4(7Z,10Z,13Z,16Z)) (PMID 22207575); TG(22:4(7Z,10Z,13Z,16Z)/24:0/22:5(4Z,7Z,10Z,13Z,16Z)) (PMID 22207575); TG(22:4(7Z,10Z,13Z,16Z)/24:0/18:3(9Z,12Z,15Z)) (PMID 22207575); TG(22:4(7Z,10Z,13Z,16Z)/24:0/18:4(6Z,9Z,12Z,15Z)) (PMID 22207575); TG(22:4(7Z,10Z,13Z,16Z)/24:0/20:4(8Z,11Z,14Z,17Z)) (PMID 22207575); TG(22:4(7Z,10Z,13Z,16Z)/24:0/20:5(5Z,8Z,11Z,14Z,17Z)) (PMID 22207575); TG(22:4(7Z,10Z,13Z,16Z)/24:0/22:5(7Z,10Z,13Z,16Z,19Z)) (PMID 22207575); TG(22:4(7Z,10Z,13Z,16Z)/24:0/22:6(4Z,7Z,10Z,13Z,16Z,19Z)) (PMID 22207575); TG(22:4(7Z,10Z,13Z,16Z)/24:0/O-18:0) (PMID 22207575); TG(22:4(7Z,10Z,13Z,16Z)/14:1(9Z)/22:4(7Z,10Z,13Z,16Z)) (PMID 22207575); TG(22:4(7Z,10Z,13Z,16Z)/14:1(9Z)/22:5(4Z,7Z,10Z,13Z,16Z)) (PMID 22207575); TG(22:4(7Z,10Z,13Z,16Z)/14:1(9Z)/18:3(9Z,12Z,15Z)) (PMID 22207575); TG(22:4(7Z,10Z,13Z,16Z)/14:1(9Z)/18:4(6Z,9Z,12Z,15Z)) (PMID 22207575); TG(22:4(7Z,10Z,13Z,16Z)/14:1(9Z)/20:4(8Z,11Z,14Z,17Z)) (PMID 22207575); TG(22:4(7Z,10Z,13Z,16Z)/14:1(9Z)/20:5(5Z,8Z,11Z,14Z,17Z)) (PMID 22207575); TG(22:4(7Z,10Z,13Z,16Z)/14:1(9Z)/22:5(7Z,10Z,13Z,16Z,19Z)) (PMID 22207575); TG(22:4(7Z,10Z,13Z,16Z)/14:1(9Z)/22:6(4Z,7Z,10Z,13Z,16Z,19Z)) (PMID 22207575); TG(22:4(7Z,10Z,13Z,16Z)/14:1(9Z)/O-18:0) (PMID 22207575); TG(22:4(7Z,10Z,13Z,16Z)/16:1(9Z)/22:4(7Z,10Z,13Z,16Z)) (PMID 22207575); TG(22:4(7Z,10Z,13Z,16Z)/16:1(9Z)/22:5(4Z,7Z,10Z,13Z,16Z)) (PMID 22207575); TG(22:4(7Z,10Z,13Z,16Z)/16:1(9Z)/18:3(9Z,12Z,15Z)) (PMID 22207575); TG(22:4(7Z,10Z,13Z,16Z)/16:1(9Z)/18:4(6Z,9Z,12Z,15Z)) (PMID 22207575); TG(22:4(7Z,10Z,13Z,16Z)/16:1(9Z)/20:4(8Z,11Z,14Z,17Z)) (PMID 22207575); TG(22:4(7Z,10Z,13Z,16Z)/16:1(9Z)/20:5(5Z,8Z,11Z,14Z,17Z)) (PMID 22207575); TG(22:4(7Z,10Z,13Z,16Z)/16:1(9Z)/22:5(7Z,10Z,13Z,16Z,19Z)) (PMID 22207575); TG(22:4(7Z,10Z,13Z,16Z)/16:1(9Z)/22:6(4Z,7Z,10Z,13Z,16Z,19Z)) (PMID 22207575); TG(22:4(7Z,10Z,13Z,16Z)/16:1(9Z)/O-18:0) (PMID 22207575); TG(22:4(7Z,10Z,13Z,16Z)/18:1(11Z)/22:4(7Z,10Z,13Z,16Z)) (PMID 22207575); TG(22:4(7Z,10Z,13Z,16Z)/18:1(11Z)/22:5(4Z,7Z,10Z,13Z,16Z)) (PMID 22207575); TG(22:4(7Z,10Z,13Z,16Z)/18:1(11Z)/18:3(9Z,12Z,15Z)) (PMID 22207575); TG(22:4(7Z,10Z,13Z,16Z)/18:1(11Z)/18:4(6Z,9Z,12Z,15Z)) (PMID 22207575); TG(22:4(7Z,10Z,13Z,16Z)/18:1(11Z)/20:4(8Z,11Z,14Z,17Z)) (PMID 22207575); TG(22:4(7Z,10Z,13Z,16Z)/18:1(11Z)/20:5(5Z,8Z,11Z,14Z,17Z)) (PMID 22207575); TG(22:4(7Z,10Z,13Z,16Z)/18:1(11Z)/22:5(7Z,10Z,13Z,16Z,19Z)) (PMID 22207575); TG(22:4(7Z,10Z,13Z,16Z)/18:1(11Z)/22:6(4Z,7Z,10Z,13Z,16Z,19Z)) (PMID 22207575); TG(22:4(7Z,10Z,13Z,16Z)/18:1(11Z)/O-18:0) (PMID 22207575); TG(22:4(7Z,10Z,13Z,16Z)/18:1(9Z)/22:4(7Z,10Z,13Z,16Z)) (PMID 22207575); TG(22:4(7Z,10Z,13Z,16Z)/18:1(9Z)/22:5(4Z,7Z,10Z,13Z,16Z)) (PMID 22207575); TG(22:4(7Z,10Z,13Z,16Z)/18:1(9Z)/18:3(9Z,12Z,15Z)) (PMID 22207575); TG(22:4(7Z,10Z,13Z,16Z)/18:1(9Z)/18:4(6Z,9Z,12Z,15Z)) (PMID 22207575); TG(22:4(7Z,10Z,13Z,16Z)/18:1(9Z)/20:4(8Z,11Z,14Z,17Z)) (PMID 22207575); TG(22:4(7Z,10Z,13Z,16Z)/18:1(9Z)/20:5(5Z,8Z,11Z,14Z,17Z)) (PMID 22207575); TG(22:4(7Z,10Z,13Z,16Z)/18:1(9Z)/22:5(7Z,10Z,13Z,16Z,19Z)) (PMID 22207575); TG(22:4(7Z,10Z,13Z,16Z)/18:1(9Z)/22:6(4Z,7Z,10Z,13Z,16Z,19Z)) (PMID 22207575); TG(22:4(7Z,10Z,13Z,16Z)/18:1(9Z)/O-18:0) (PMID 22207575); TG(22:4(7Z,10Z,13Z,16Z)/20:1(11Z)/22:4(7Z,10Z,13Z,16Z)) (PMID 22207575); TG(22:4(7Z,10Z,13Z,16Z)/20:1(11Z)/22:5(4Z,7Z,10Z,13Z,16Z)) (PMID 22207575); TG(22:4(7Z,10Z,13Z,16Z)/20:1(11Z)/18:3(9Z,12Z,15Z)) (PMID 22207575); TG(22:4(7Z,10Z,13Z,16Z)/20:1(11Z)/18:4(6Z,9Z,12Z,15Z)) (PMID 22207575); TG(22:4(7Z,10Z,13Z,16Z)/20:1(11Z)/20:4(8Z,11Z,14Z,17Z)) (PMID 22207575); TG(22:4(7Z,10Z,13Z,16Z)/20:1(11Z)/20:5(5Z,8Z,11Z,14Z,17Z)) (PMID 22207575); TG(22:4(7Z,10Z,13Z,16Z)/20:1(11Z)/22:5(7Z,10Z,13Z,16Z,19Z)) (PMID 22207575); TG(22:4(7Z,10Z,13Z,16Z)/20:1(11Z)/22:6(4Z,7Z,10Z,13Z,16Z,19Z)) (PMID 22207575); TG(22:4(7Z,10Z,13Z,16Z)/20:1(11Z)/O-18:0) (PMID 22207575); TG(22:4(7Z,10Z,13Z,16Z)/20:3(5Z,8Z,11Z)/22:4(7Z,10Z,13Z,16Z)) (PMID 22207575); TG(22:4(7Z,10Z,13Z,16Z)/20:3(5Z,8Z,11Z)/22:5(4Z,7Z,10Z,13Z,16Z)) (PMID 22207575); TG(22:4(7Z,10Z,13Z,16Z)/20:3(5Z,8Z,11Z)/18:3(9Z,12Z,15Z)) (PMID 22207575); TG(22:4(7Z,10Z,13Z,16Z)/20:3(5Z,8Z,11Z)/18:4(6Z,9Z,12Z,15Z)) (PMID 22207575); TG(22:4(7Z,10Z,13Z,16Z)/20:3(5Z,8Z,11Z)/20:4(8Z,11Z,14Z,17Z)) (PMID 22207575); TG(22:4(7Z,10Z,13Z,16Z)/20:3(5Z,8Z,11Z)/20:5(5Z,8Z,11Z,14Z,17Z)) (PMID 22207575); TG(22:4(7Z,10Z,13Z,16Z)/20:3(5Z,8Z,11Z)/22:5(7Z,10Z,13Z,16Z,19Z)) (PMID 22207575); TG(22:4(7Z,10Z,13Z,16Z)/20:3(5Z,8Z,11Z)/22:6(4Z,7Z,10Z,13Z,16Z,19Z)) (PMID 22207575); TG(22:4(7Z,10Z,13Z,16Z)/20:3(5Z,8Z,11Z)/O-18:0) (PMID 22207575); TG(22:4(7Z,10Z,13Z,16Z)/22:1(13Z)/22:4(7Z,10Z,13Z,16Z)) (PMID 22207575); TG(22:4(7Z,10Z,13Z,16Z)/22:1(13Z)/22:5(4Z,7Z,10Z,13Z,16Z)) (PMID 22207575); TG(22:4(7Z,10Z,13Z,16Z)/22:1(13Z)/18:3(9Z,12Z,15Z)) (PMID 22207575); TG(22:4(7Z,10Z,13Z,16Z)/22:1(13Z)/18:4(6Z,9Z,12Z,15Z)) (PMID 22207575); TG(22:4(7Z,10Z,13Z,16Z)/22:1(13Z)/20:4(8Z,11Z,14Z,17Z)) (PMID 22207575); TG(22:4(7Z,10Z,13Z,16Z)/22:1(13Z)/20:5(5Z,8Z,11Z,14Z,17Z)) (PMID 22207575); TG(22:4(7Z,10Z,13Z,16Z)/22:1(13Z)/22:5(7Z,10Z,13Z,16Z,19Z)) (PMID 22207575); TG(22:4(7Z,10Z,13Z,16Z)/22:1(13Z)/22:6(4Z,7Z,10Z,13Z,16Z,19Z)) (PMID 22207575); TG(22:4(7Z,10Z,13Z,16Z)/22:1(13Z)/O-18:0) (PMID 22207575); TG(22:4(7Z,10Z,13Z,16Z)/24:1(15Z)/22:4(7Z,10Z,13Z,16Z)) (PMID 22207575); TG(22:4(7Z,10Z,13Z,16Z)/24:1(15Z)/22:5(4Z,7Z,10Z,13Z,16Z)) (PMID 22207575); TG(22:4(7Z,10Z,13Z,16Z)/24:1(15Z)/18:3(9Z,12Z,15Z)) (PMID 22207575); TG(22:4(7Z,10Z,13Z,16Z)/24:1(15Z)/18:4(6Z,9Z,12Z,15Z)) (PMID 22207575); TG(22:4(7Z,10Z,13Z,16Z)/24:1(15Z)/20:4(8Z,11Z,14Z,17Z)) (PMID 22207575); TG(22:4(7Z,10Z,13Z,16Z)/24:1(15Z)/20:5(5Z,8Z,11Z,14Z,17Z)) (PMID 22207575); TG(22:4(7Z,10Z,13Z,16Z)/24:1(15Z)/22:5(7Z,10Z,13Z,16Z,19Z)) (PMID 22207575); TG(22:4(7Z,10Z,13Z,16Z)/24:1(15Z)/22:6(4Z,7Z,10Z,13Z,16Z,19Z)) (PMID 22207575); TG(22:4(7Z,10Z,13Z,16Z)/24:1(15Z)/O-18:0) (PMID 22207575); TG(22:4(7Z,10Z,13Z,16Z)/18:2(9Z,12Z)/22:4(7Z,10Z,13Z,16Z)) (PMID 22207575); TG(22:4(7Z,10Z,13Z,16Z)/18:2(9Z,12Z)/22:5(4Z,7Z,10Z,13Z,16Z)) (PMID 22207575); TG(22:4(7Z,10Z,13Z,16Z)/18:2(9Z,12Z)/18:3(9Z,12Z,15Z)) (PMID 22207575); TG(22:4(7Z,10Z,13Z,16Z)/18:2(9Z,12Z)/18:4(6Z,9Z,12Z,15Z)) (PMID 22207575); TG(22:4(7Z,10Z,13Z,16Z)/18:2(9Z,12Z)/20:4(8Z,11Z,14Z,17Z)) (PMID 22207575); TG(22:4(7Z,10Z,13Z,16Z)/18:2(9Z,12Z)/20:5(5Z,8Z,11Z,14Z,17Z)) (PMID 22207575); TG(22:4(7Z,10Z,13Z,16Z)/18:2(9Z,12Z)/22:5(7Z,10Z,13Z,16Z,19Z)) (PMID 22207575); TG(22:4(7Z,10Z,13Z,16Z)/18:2(9Z,12Z)/22:6(4Z,7Z,10Z,13Z,16Z,19Z)) (PMID 22207575); TG(22:4(7Z,10Z,13Z,16Z)/18:2(9Z,12Z)/O-18:0) (PMID 22207575); TG(22:4(7Z,10Z,13Z,16Z)/18:3(6Z,9Z,12Z)/22:4(7Z,10Z,13Z,16Z)) (PMID 22207575); TG(22:4(7Z,10Z,13Z,16Z)/18:3(6Z,9Z,12Z)/22:5(4Z,7Z,10Z,13Z,16Z)) (PMID 22207575); TG(22:4(7Z,10Z,13Z,16Z)/18:3(6Z,9Z,12Z)/18:3(9Z,12Z,15Z)) (PMID 22207575); TG(22:4(7Z,10Z,13Z,16Z)/18:3(6Z,9Z,12Z)/18:4(6Z,9Z,12Z,15Z)) (PMID 22207575); TG(22:4(7Z,10Z,13Z,16Z)/18:3(6Z,9Z,12Z)/20:4(8Z,11Z,14Z,17Z)) (PMID 22207575); TG(22:4(7Z,10Z,13Z,16Z)/18:3(6Z,9Z,12Z)/20:5(5Z,8Z,11Z,14Z,17Z)) (PMID 22207575); TG(22:4(7Z,10Z,13Z,16Z)/18:3(6Z,9Z,12Z)/22:5(7Z,10Z,13Z,16Z,19Z)) (PMID 22207575); TG(22:4(7Z,10Z,13Z,16Z)/18:3(6Z,9Z,12Z)/22:6(4Z,7Z,10Z,13Z,16Z,19Z)) (PMID 22207575); TG(22:4(7Z,10Z,13Z,16Z)/18:3(6Z,9Z,12Z)/O-18:0) (PMID 22207575); TG(22:4(7Z,10Z,13Z,16Z)/20:2n6/22:4(7Z,10Z,13Z,16Z)) (PMID 22207575); TG(22:4(7Z,10Z,13Z,16Z)/20:2n6/22:5(4Z,7Z,10Z,13Z,16Z)) (PMID 22207575); TG(22:4(7Z,10Z,13Z,16Z)/20:2n6/18:3(9Z,12Z,15Z)) (PMID 22207575); TG(22:4(7Z,10Z,13Z,16Z)/20:2n6/18:4(6Z,9Z,12Z,15Z)) (PMID 22207575); TG(22:4(7Z,10Z,13Z,16Z)/20:2n6/20:4(8Z,11Z,14Z,17Z)) (PMID 22207575); TG(22:4(7Z,10Z,13Z,16Z)/20:2n6/20:5(5Z,8Z,11Z,14Z,17Z)) (PMID 22207575); TG(22:4(7Z,10Z,13Z,16Z)/20:2n6/22:5(7Z,10Z,13Z,16Z,19Z)) (PMID 22207575); TG(22:4(7Z,10Z,13Z,16Z)/20:2n6/22:6(4Z,7Z,10Z,13Z,16Z,19Z)) (PMID 22207575); TG(22:4(7Z,10Z,13Z,16Z)/20:2n6/O-18:0) (PMID 22207575); TG(22:4(7Z,10Z,13Z,16Z)/20:3n6/22:4(7Z,10Z,13Z,16Z)) (PMID 22207575); TG(22:4(7Z,10Z,13Z,16Z)/20:3n6/22:5(4Z,7Z,10Z,13Z,16Z)) (PMID 22207575); TG(22:4(7Z,10Z,13Z,16Z)/20:3n6/18:3(9Z,12Z,15Z)) (PMID 22207575); TG(22:4(7Z,10Z,13Z,16Z)/20:3n6/18:4(6Z,9Z,12Z,15Z)) (PMID 22207575); TG(22:4(7Z,10Z,13Z,16Z)/20:3n6/20:4(8Z,11Z,14Z,17Z)) (PMID 22207575); TG(22:4(7Z,10Z,13Z,16Z)/20:3n6/20:5(5Z,8Z,11Z,14Z,17Z)) (PMID 22207575); TG(22:4(7Z,10Z,13Z,16Z)/20:3n6/22:5(7Z,10Z,13Z,16Z,19Z)) (PMID 22207575); TG(22:4(7Z,10Z,13Z,16Z)/20:3n6/22:6(4Z,7Z,10Z,13Z,16Z,19Z)) (PMID 22207575); TG(22:4(7Z,10Z,13Z,16Z)/20:3n6/O-18:0) (PMID 22207575); TG(22:4(7Z,10Z,13Z,16Z)/20:4(5Z,8Z,11Z,14Z)/22:4(7Z,10Z,13Z,16Z)) (PMID 22207575); TG(22:4(7Z,10Z,13Z,16Z)/20:4(5Z,8Z,11Z,14Z)/22:5(4Z,7Z,10Z,13Z,16Z)) (PMID 22207575); TG(22:4(7Z,10Z,13Z,16Z)/20:4(5Z,8Z,11Z,14Z)/18:3(9Z,12Z,15Z)) (PMID 22207575); TG(22:4(7Z,10Z,13Z,16Z)/20:4(5Z,8Z,11Z,14Z)/18:4(6Z,9Z,12Z,15Z)) (PMID 22207575); TG(22:4(7Z,10Z,13Z,16Z)/20:4(5Z,8Z,11Z,14Z)/20:4(8Z,11Z,14Z,17Z)) (PMID 22207575); TG(22:4(7Z,10Z,13Z,16Z)/20:4(5Z,8Z,11Z,14Z)/20:5(5Z,8Z,11Z,14Z,17Z)) (PMID 22207575); TG(22:4(7Z,10Z,13Z,16Z)/20:4(5Z,8Z,11Z,14Z)/22:5(7Z,10Z,13Z,16Z,19Z)) (PMID 22207575); TG(22:4(7Z,10Z,13Z,16Z)/20:4(5Z,8Z,11Z,14Z)/22:6(4Z,7Z,10Z,13Z,16Z,19Z)) (PMID 22207575); TG(22:4(7Z,10Z,13Z,16Z)/20:4(5Z,8Z,11Z,14Z)/O-18:0) (PMID 22207575); TG(22:4(7Z,10Z,13Z,16Z)/22:2(13Z,16Z)/22:4(7Z,10Z,13Z,16Z)) (PMID 22207575); TG(22:4(7Z,10Z,13Z,16Z)/22:2(13Z,16Z)/22:5(4Z,7Z,10Z,13Z,16Z)) (PMID 22207575); TG(22:4(7Z,10Z,13Z,16Z)/22:2(13Z,16Z)/18:3(9Z,12Z,15Z)) (PMID 22207575); TG(22:4(7Z,10Z,13Z,16Z)/22:2(13Z,16Z)/18:4(6Z,9Z,12Z,15Z)) (PMID 22207575); TG(22:4(7Z,10Z,13Z,16Z)/22:2(13Z,16Z)/20:4(8Z,11Z,14Z,17Z)) (PMID 22207575); TG(22:4(7Z,10Z,13Z,16Z)/22:2(13Z,16Z)/20:5(5Z,8Z,11Z,14Z,17Z)) (PMID 22207575); TG(22:4(7Z,10Z,13Z,16Z)/22:2(13Z,16Z)/22:5(7Z,10Z,13Z,16Z,19Z)) (PMID 22207575); TG(22:4(7Z,10Z,13Z,16Z)/22:2(13Z,16Z)/22:6(4Z,7Z,10Z,13Z,16Z,19Z)) (PMID 22207575); TG(22:4(7Z,10Z,13Z,16Z)/22:2(13Z,16Z)/O-18:0) (PMID 22207575); TG(22:4(7Z,10Z,13Z,16Z)/22:4(7Z,10Z,13Z,16Z)/22:4(7Z,10Z,13Z,16Z)) (PMID 22207575); TG(22:4(7Z,10Z,13Z,16Z)/22:4(7Z,10Z,13Z,16Z)/22:5(4Z,7Z,10Z,13Z,16Z)) (PMID 22207575); TG(22:4(7Z,10Z,13Z,16Z)/22:4(7Z,10Z,13Z,16Z)/18:3(9Z,12Z,15Z)) (PMID 22207575); TG(22:4(7Z,10Z,13Z,16Z)/22:4(7Z,10Z,13Z,16Z)/18:4(6Z,9Z,12Z,15Z)) (PMID 22207575); TG(22:4(7Z,10Z,13Z,16Z)/22:4(7Z,10Z,13Z,16Z)/20:4(8Z,11Z,14Z,17Z)) (PMID 22207575); TG(22:4(7Z,10Z,13Z,16Z)/22:4(7Z,10Z,13Z,16Z)/20:5(5Z,8Z,11Z,14Z,17Z)) (PMID 22207575); TG(22:4(7Z,10Z,13Z,16Z)/22:4(7Z,10Z,13Z,16Z)/22:5(7Z,10Z,13Z,16Z,19Z)) (PMID 22207575); TG(22:4(7Z,10Z,13Z,16Z)/22:4(7Z,10Z,13Z,16Z)/22:6(4Z,7Z,10Z,13Z,16Z,19Z)) (PMID 22207575); TG(22:4(7Z,10Z,13Z,16Z)/22:4(7Z,10Z,13Z,16Z)/O-18:0) (PMID 22207575); TG(22:4(7Z,10Z,13Z,16Z)/22:5(4Z,7Z,10Z,13Z,16Z)/22:4(7Z,10Z,13Z,16Z)) (PMID 22207575); TG(22:4(7Z,10Z,13Z,16Z)/22:5(4Z,7Z,10Z,13Z,16Z)/22:5(4Z,7Z,10Z,13Z,16Z)) (PMID 22207575); TG(22:4(7Z,10Z,13Z,16Z)/22:5(4Z,7Z,10Z,13Z,16Z)/18:3(9Z,12Z,15Z)) (PMID 22207575); TG(22:4(7Z,10Z,13Z,16Z)/22:5(4Z,7Z,10Z,13Z,16Z)/18:4(6Z,9Z,12Z,15Z)) (PMID 22207575); TG(22:4(7Z,10Z,13Z,16Z)/22:5(4Z,7Z,10Z,13Z,16Z)/20:4(8Z,11Z,14Z,17Z)) (PMID 22207575); TG(22:4(7Z,10Z,13Z,16Z)/22:5(4Z,7Z,10Z,13Z,16Z)/20:5(5Z,8Z,11Z,14Z,17Z)) (PMID 22207575); TG(22:4(7Z,10Z,13Z,16Z)/22:5(4Z,7Z,10Z,13Z,16Z)/22:5(7Z,10Z,13Z,16Z,19Z)) (PMID 22207575); TG(22:4(7Z,10Z,13Z,16Z)/22:5(4Z,7Z,10Z,13Z,16Z)/22:6(4Z,7Z,10Z,13Z,16Z,19Z)) (PMID 22207575); TG(22:4(7Z,10Z,13Z,16Z)/22:5(4Z,7Z,10Z,13Z,16Z)/O-18:0) (PMID 22207575); TG(22:4(7Z,10Z,13Z,16Z)/18:3(9Z,12Z,15Z)/22:4(7Z,10Z,13Z,16Z)) (PMID 22207575); TG(22:4(7Z,10Z,13Z,16Z)/18:3(9Z,12Z,15Z)/22:5(4Z,7Z,10Z,13Z,16Z)) (PMID 22207575); TG(22:4(7Z,10Z,13Z,16Z)/18:3(9Z,12Z,15Z)/18:3(9Z,12Z,15Z)) (PMID 22207575); TG(22:4(7Z,10Z,13Z,16Z)/18:3(9Z,12Z,15Z)/18:4(6Z,9Z,12Z,15Z)) (PMID 22207575); TG(22:4(7Z,10Z,13Z,16Z)/18:3(9Z,12Z,15Z)/20:4(8Z,11Z,14Z,17Z)) (PMID 22207575); TG(22:4(7Z,10Z,13Z,16Z)/18:3(9Z,12Z,15Z)/20:5(5Z,8Z,11Z,14Z,17Z)) (PMID 22207575); TG(22:4(7Z,10Z,13Z,16Z)/18:3(9Z,12Z,15Z)/22:5(7Z,10Z,13Z,16Z,19Z)) (PMID 22207575); TG(22:4(7Z,10Z,13Z,16Z)/18:3(9Z,12Z,15Z)/22:6(4Z,7Z,10Z,13Z,16Z,19Z)) (PMID 22207575); TG(22:4(7Z,10Z,13Z,16Z)/18:3(9Z,12Z,15Z)/O-18:0) (PMID 22207575); TG(22:4(7Z,10Z,13Z,16Z)/18:4(6Z,9Z,12Z,15Z)/22:4(7Z,10Z,13Z,16Z)) (PMID 22207575); TG(22:4(7Z,10Z,13Z,16Z)/18:4(6Z,9Z,12Z,15Z)/22:5(4Z,7Z,10Z,13Z,16Z)) (PMID 22207575); TG(22:4(7Z,10Z,13Z,16Z)/18:4(6Z,9Z,12Z,15Z)/18:3(9Z,12Z,15Z)) (PMID 22207575); TG(22:4(7Z,10Z,13Z,16Z)/18:4(6Z,9Z,12Z,15Z)/18:4(6Z,9Z,12Z,15Z)) (PMID 22207575); TG(22:4(7Z,10Z,13Z,16Z)/18:4(6Z,9Z,12Z,15Z)/20:4(8Z,11Z,14Z,17Z)) (PMID 22207575); TG(22:4(7Z,10Z,13Z,16Z)/18:4(6Z,9Z,12Z,15Z)/20:5(5Z,8Z,11Z,14Z,17Z)) (PMID 22207575); TG(22:4(7Z,10Z,13Z,16Z)/18:4(6Z,9Z,12Z,15Z)/22:5(7Z,10Z,13Z,16Z,19Z)) (PMID 22207575); TG(22:4(7Z,10Z,13Z,16Z)/18:4(6Z,9Z,12Z,15Z)/22:6(4Z,7Z,10Z,13Z,16Z,19Z)) (PMID 22207575); TG(22:4(7Z,10Z,13Z,16Z)/18:4(6Z,9Z,12Z,15Z)/O-18:0) (PMID 22207575); TG(22:4(7Z,10Z,13Z,16Z)/20:4(8Z,11Z,14Z,17Z)/22:4(7Z,10Z,13Z,16Z)) (PMID 22207575); TG(22:4(7Z,10Z,13Z,16Z)/20:4(8Z,11Z,14Z,17Z)/22:5(4Z,7Z,10Z,13Z,16Z)) (PMID 22207575); TG(22:4(7Z,10Z,13Z,16Z)/20:4(8Z,11Z,14Z,17Z)/18:3(9Z,12Z,15Z)) (PMID 22207575); TG(22:4(7Z,10Z,13Z,16Z)/20:4(8Z,11Z,14Z,17Z)/18:4(6Z,9Z,12Z,15Z)) (PMID 22207575); TG(22:4(7Z,10Z,13Z,16Z)/20:4(8Z,11Z,14Z,17Z)/20:4(8Z,11Z,14Z,17Z)) (PMID 22207575); TG(22:4(7Z,10Z,13Z,16Z)/20:4(8Z,11Z,14Z,17Z)/20:5(5Z,8Z,11Z,14Z,17Z)) (PMID 22207575); TG(22:4(7Z,10Z,13Z,16Z)/20:4(8Z,11Z,14Z,17Z)/22:5(7Z,10Z,13Z,16Z,19Z)) (PMID 22207575); TG(22:4(7Z,10Z,13Z,16Z)/20:4(8Z,11Z,14Z,17Z)/22:6(4Z,7Z,10Z,13Z,16Z,19Z)) (PMID 22207575); TG(22:4(7Z,10Z,13Z,16Z)/20:4(8Z,11Z,14Z,17Z)/O-18:0) (PMID 22207575); TG(22:4(7Z,10Z,13Z,16Z)/20:5(5Z,8Z,11Z,14Z,17Z)/22:4(7Z,10Z,13Z,16Z)) (PMID 22207575)